One subsystem of filtered-Reactions.tbl (DriesClose/Validation-PaRMMoSaHN), a genome-scale metabolic model of an organism or community that the file does not name: 11 reactions and 5 genes.

reaction | equation | compartment | EC | gene rule | PMID
Acetyl-CoA:acetyl-CoA C-acetyltransferase | 2 Acetyl-CoA ⇌ CoA + Acetoacetyl-CoA | cytosol | 2.3.1.16, 2.3.1.9 | HFBJIN_02335 or HFBJIN_18645 | -
(R)-3-Hydroxybutanoyl-CoA:NADP+ oxidoreductase | H+ + NADPH + Acetoacetyl-CoA → NADP + (R)-3-Hydroxybutanoyl-CoA | cytosol | 1.1.1.36 | HFBJIN_05825 or HFBJIN_19930 | -
(S)-3-Hydroxybutanoyl-CoA:NADP+ oxidoreductase | 2 H+ + NADPH + Acetoacetyl-CoA → NADP + 3-Hydroxybutanoyl-CoA | cytosol | 1.1.1.157 | HFBJIN_01740 or HFBJIN_05825 or HFBJIN_19930 | -
3_Hydroxybutyryl_CoA_reductase | NAD + M_3_Hydroxybutyryl_CoA ⇌ 2 H+ + NADH + Acetoacetyl-CoA | cytosol | 1.1.1.36 | HFBJIN_05825 or HFBJIN_19930 | -
butanoyl-CoA:acetyl-CoA C-butanoyltransferase | Acetyl-CoA + Butyryl-CoA ⇌ CoA + 3-Oxohexanoyl-CoA | cytosol | 2.3.1.9, 2.3.1.16 | HFBJIN_02335 or HFBJIN_18645 | -
(3R)-3-Hydroxyacyl-CoA:NADP+ oxidoreductase | H+ + NADPH + 3-Oxohexanoyl-CoA ⇌ NADP + (R)-Hydroxyhexanoyl-CoA | cytosol | 1.1.1.36 | HFBJIN_05825 or HFBJIN_19930 | -
(3R)-3-Hydroxyacyl-CoA:NADP+ oxidoreductase | NADP + (R)-3-Hydroxyacyl-CoA ⇌ H+ + NADPH + 3-Oxoacyl-CoA | cytosol | 1.1.1.36 | HFBJIN_05825 or HFBJIN_19930 | -
(3R)-3-Hydroxyacyl-CoA:NADP+ oxidoreductase | H+ + NADPH + 3-Oxodecanoyl-CoA ⇌ NADP + (R)-Hydroxydecanoyl-CoA | cytosol | 1.1.1.36 | HFBJIN_05825 or HFBJIN_19930 | -
(R)-Hydroxyacyl-CoA:NADP oxidoreductase | H+ + NADPH + 3-Oxododecanoyl-CoA ⇌ NADP + (R)-3-Hydroxydodecanoyl-CoA | cytosol | 1.1.1.36 | HFBJIN_05825 or HFBJIN_19930 | -
(3R)-3-Hydroxyacyl-CoA:NADP+ oxidoreductase | H+ + NADPH + 3-Oxotetradecanoyl-CoA ⇌ NADP + (R)-3-hydroxytetradecanoyl-coa | cytosol | 1.1.1.36 | HFBJIN_05825 or HFBJIN_19930 | -
(3R)-3-Hydroxyacyl-CoA:NADP+ oxidoreductase | H+ + NADPH + 3-Oxooctanoyl-CoA ⇌ NADP + (R)-Hydroxyoctanoyl-CoA | cytosol | 1.1.1.36 | HFBJIN_05825 or HFBJIN_19930 | -

Subsystem: ethylmalonyl-CoA pathway